One subsystem of AGORA 1.03 Rothia dentocariosa ATCC 17931, a genome-scale metabolic model of Rothia dentocariosa ATCC 17931: 5 reactions and 7 genes.

1. Cytochrome Cbb3 oxidase (Ubiquinol)
   4 proton [cytosol] + 0.5 O2 [cytosol] + Ubiquinol-8 [cytosol] => Water [cytosol] + 4 proton [extracellular space] + Ubiquinone-8 [cytosol]
   Genes: 762948.3.peg.1451 and 762948.3.peg.1456 and 762948.3.peg.1457

2. cytochrome-c oxidase (2 protons)
   2 Ferrocytochrome C + 2 proton + 0.5 O2 => 2 Ferricytochrome c + Water  (cytosol)
   Genes: g.3274.peg.788 or g.3274.peg.456 or g.3274.peg.241

3. cytochrome-c oxidase (H+/e- = 2), EC 1.9.3.1
   2 Ferrocytochrome C [cytosol] + 6 proton [cytosol] + 0.5 O2 [cytosol] => 2 Ferricytochrome c [cytosol] + Water [cytosol] + 4 proton [extracellular space]
   Genes: g.3274.peg.456 and g.3274.peg.788 and unknown gene and g.3274.peg.241

4. Cytochrome oxidase, proton pump (Menaquinol)
   4 proton [cytosol] + Menaquinol 8 [cytosol] + 0.5 O2 [cytosol] => Water [cytosol] + 4 proton [extracellular space] + Menaquinone 8 [cytosol]
   Genes: 762948.3.peg.1451 and 762948.3.peg.1456 and 762948.3.peg.1457

5. Inorganic Diphosphatase, EC 3.6.1.1
   Water + Diphosphate => proton + 2 hydrogenphosphate  (cytosol)
   Genes: g.3274.peg.1099

Genes: 762948.3.peg.1451, 762948.3.peg.1456, 762948.3.peg.1457, g.3274.peg.788, g.3274.peg.456, g.3274.peg.241, g.3274.peg.1099

Subsystem: Oxidative phosphorylation